One subsystem of 1386968.3 (emmamglass/PATHGENN), a genome-scale metabolic model of Francisella tularensis subsp. novicida PA10-7858: 8 reactions and 5 genes.
The model file names no subsystems; reactions are grouped by the subsystem or pathway that their identifiers have in BiGG, VMH, KEGG or MetaCyc, so a group may be only a fragment of its pathway.
The model names genes by KEGG entries, such as ftn:FTN_0896. These are probably homologs, not this organism's own genes.

1. 1-Deoxy-D-Xylulose-5-Phosphate Synthase, EC 2.2.1.7
   Pyruvate + H+ + Glyceraldehyde3-phosphate → CO2 + 1-deoxy-D-xylulose5-phosphate  (cytosol)
   Genes: ftn:FTN_0896

2. Hydroxyethylthiazole Kinase, EC 2.7.1.50
   4-Methyl-5--2-hydroxyethyl-thiazole + ATP ⇌ 4-Methyl-5--2-phosphoethyl-thiazole + ADP + H+  (cytosol)
   Genes: agn:AFK25_07780

3. ATP:4-amino-2-methyl-5-phosphomethylpyrimidine phosphotransferase, EC 2.7.4.7
   ATP + 4-Amino-5-phosphomethyl-2-methylpyrimidine → ADP + 4-Amino-2-methyl-5-diphosphomethylpyrimidine  (cytosol)

4. Thiamine-Phosphate Diphosphorylase, EC 2.5.1.3
   4-Amino-2-methyl-5-diphosphomethylpyrimidine + 2-(2-Carboxy-4-methylthiazol-5-yl)ethyl phosphate + 2 H+ → CO2 + PPi + Thiamine phosphate  (cytosol)

5. Rxnqt-4191.D, EC 3.1.3.-, 3.1.3.100, 3.1.3.2
   Thiamine phosphate + H2O → Thiamin + Phosphate + H+  (cytosol)
   Genes: fcf:FNFX1_0564 or psuu:Psuf_007680

6. Thiamine Pyrophosphokinase, EC 2.7.6.2
   ATP + Thiamin ⇌ AMP + TPP + H+  (cytosol)
   Genes: ftu:FTT_1316c

7. Thiamin Diphosphate Phosphohydrolase, EC 3.6.1.15
   TPP + H2O ⇌ Phosphate + H+ + Thiamine phosphate  (cytosol)
   Genes: fcf:FNFX1_0564 or psuu:Psuf_007680

8. rxn40448_c
   2-carboxylate-4-methyl-5-beta-(ethyl adenosine 5-diphosphate) thiazole + H2O → AMP + 2 H+ + 2-(2-Carboxy-4-methylthiazol-5-yl)ethyl phosphate  (cytosol)

Subsystem: Thiamine metabolism